Pathway: ABC transporters - Chlamydia trachomatis E/SotonE8
KEGG pathway ctrs02010
Organism: Chlamydia trachomatis E/SotonE8 (Prokaryotes > Bacteria > Chlamydiota > Chlamydia)
Derived from the reference map by orthology, which does not show that the pathway is active here.
Class: Environmental Information Processing > Membrane transport

Interactions and regulation (reference wiring, genes placed by orthology):
Key: -> activation, -| inhibition, => induced expression, =| repressed expression, --- binding, -+- dissociation, ..> indirect effect, -/- lost interaction, ... state change.
L-Arginine is linked to SOTONE8_00406 [artJ] (relation type not given)
Lipoprotein is linked to the complex of SOTONE8_00156 [lolD] + SOTONE8_00155 [lolC_E_F] (relation type not given)
L-Arginine/L-Lysine/L-Histidine is linked to the complex of SOTONE8_00131 [artQ] + SOTONE8_00132 [artR] (relation type not given)
Lipopolysaccharide is linked to the complex of SOTONE8_00697 [lptB] + SOTONE8_00900 [lptG] + SOTONE8_00901 [lptF] (relation type not given)
Oligopeptide is linked to the complex of SOTONE8_00211 [oppF] + SOTONE8_00212 [oppD] + SOTONE8_00210 [oppC] + SOTONE8_00209 [oppB] + SOTONE8_00208 [oppA] (relation type not given)
Zinc cation is linked to the complex of SOTONE8_00443 [znuC] + SOTONE8_00444 [znuB] + SOTONE8_00442 [znuA] (relation type not given)
Zinc cation/Manganese/Fe2+ is linked to the complex of SOTONE8_00072 [troB] + SOTONE8_00074 [troD] + SOTONE8_00073 [troC] + SOTONE8_00071 [troA] (relation type not given)
Biotin is linked to SOTONE8_00383 [bioY] (relation type not given)
Biotin is linked to SOTONE8_00383 [bioY] (relation type not given)

Genes:
SOTONE8_00406: putative ABC transporter arginine-biding protein [K09996]
SOTONE8_00131: amino acid ABC transporter permease [K17077]
SOTONE8_00132: putative amino-acid ABC transporter ATP-binding protein YecC [K23060; EC 7.4.2.1]
SOTONE8_00208: oligopeptide ABC transporter substrate-binding protein OppA [K15580]
SOTONE8_00209: oligopeptide transporter permease [K15581]
SOTONE8_00210: oligopeptide ABC transporter permease OppC [K15582]
SOTONE8_00212: dipeptide transporter ATP-binding subunit [K15583]
SOTONE8_00211: oligopeptide transporter ATP-binding component [K10823]
SOTONE8_00442: high-affinity zinc transporter periplasmic component [K09815]
SOTONE8_00444: high-affinity zinc transporter membrane component [K09816]
SOTONE8_00443: hemin importer ATP-binding subunit [K09817; EC 7.2.2.20]
SOTONE8_00071: high-affinity zinc transporter periplasmic component [K11707]
SOTONE8_00073: high-affinity zinc transporter membrane component [K11708]
SOTONE8_00074: anchored repeat-type ABC transporter, permease subunit [K11709]
SOTONE8_00072: manganese/iron transporter ATP-binding protein [K11710; EC 7.2.2.5]
SOTONE8_00383: BioY family protein [K03523]
SOTONE8_00155: outer membrane-specific lipoprotein transporter subunit LolE [K09808]
SOTONE8_00156: lipoprotein transporter ATP-binding subunit [K09810; EC 7.6.2.-]
SOTONE8_00901: lipopolysaccharide ABC transporter permease LptF [K07091]
SOTONE8_00900: putative permeases [K11720]
SOTONE8_00697: lipopolysaccharide ABC transporter ATP-binding protein [K06861; EC 7.5.2.5]
